GCA_013304445.1 (dienerlab/2026_strain_course): propanoyl-CoA degradation II
Organism: an organism or community that the file does not name
5 reactions and 1 gene.

reaction | equation | compartment | EC | gene rule | PMID
rxn09475_c0: acyl-CoA oxidase (octadecanoyl-CoA), peroxisomal | H+ + O2 + strcoa => H2O2 + (2E)-Octadecenoyl-CoA | cytosol | 1.3.3.6 | JAAITA010000001_1_300 | -
rxn09476_c0: acyl-CoA oxidase (hexadecanoyl-CoA), peroxisomal | O2 + Palmitoyl-CoA => H2O2 + (2E)-Hexadecenoyl-CoA | cytosol | 1.3.3.6 | JAAITA010000001_1_300 | -
rxn09477_c0: acyl-CoA oxidase | O2 + Myristoyl-CoA => H2O2 + (2E)-Tetradecenoyl-CoA | cytosol | 1.3.3.6 | JAAITA010000001_1_300 | -
rxn09478_c0: acyl-CoA oxidase (dodecanoyl-CoA), peroxisomal | O2 + Lauroyl-CoA => H2O2 + (2E)-Dodecenoyl-CoA | cytosol | 1.3.3.6 | JAAITA010000001_1_300 | -
rxn09479_c0: acyl-CoA oxidase (decanoyl-CoA), peroxisomal | O2 + Decanoyl-CoA => H2O2 + (2E)-Decenoyl-CoA | cytosol | 1.3.3.6 | JAAITA010000001_1_300 | -